Flavonoid, isoflavonoid, and polyphenol metabolism in Escherichia coli DEC15E
Subsystem of AGORA2 Escherichia coli DEC15E, a genome-scale metabolic model of Escherichia coli DEC15E, version 2.01. It holds 23 reactions and 21 genes.

reaction | equation | compartment | EC | gene rule | PMID
S-Adenosyl-L-methionine:zymosterol C-methyltransferase | S-Adenosyl-L-methionine + zymosterol ⇌ S-Adenosyl-L-homocysteine + Fecosterol + H+ | cytosol | - | BD72_RS08425 or WP_000816232.1 | -
S-Adenosyl-L-methionine: Cycloartenol Methyltransferase | S-Adenosyl-L-methionine + Cycloartenol ⇌ 24-Methylenecycloartanol + S-Adenosyl-L-homocysteine + H+ | cytosol | - | BD72_RS08425 or WP_000816232.1 | -
S-Adenosyl-L-methionine:cytochrome-c-L-lysine N6-methyltransferase | Protein N6,N6-dimethyl-L-lysine + S-Adenosyl-L-methionine ⇌ Protein N6,N6,N6-trimethyl-L-lysine + S-Adenosyl-L-homocysteine | cytosol | - | BD72_RS11100 | -
S-Adenosyl-L-methionine:calmodulin-L-lysine N6-methyltransferase | S-Adenosyl-L-methionine + Calmodulin L-lysine ⇌ S-Adenosyl-L-homocysteine + Calmodulin N6-methyl-L-lysine + H+ | cytosol | - | BD72_RS11100 | -
S-adenosyl-L-methionine:16-methoxy-2,3-dihydro-3-hydroxytabersonine N-methyltransferase | 16-Methoxy-2,3-dihydro-3-hydroxytabersonine + S-Adenosyl-L-methionine ⇌ S-Adenosyl-L-homocysteine + Deacetoxyvindoline + H+ | cytosol | - | BD72_RS22630 or WP_000805455.1 | -
S-Adenosyl-L-methionine:5,7,4-trihydroxyflavone 4-O-methyltransferase | S-Adenosyl-L-methionine + Apigenin ⇌ Acacetin + S-Adenosyl-L-homocysteine + H+ | cytosol | - | WP_000098911.1 or BD72_RS14365 | -
hydroxycinnamoyl-CoA:anthocyanidin 3,5-diglucoside 5-O-glucoside-6-O-hydroxycinnamoyltransferase | Caffeoyl-CoA + Pelargonidin 3,5-di-beta-D-glucoside ⇌ CoA + H+ + Pelargonidin 3-glucoside 5-caffeoylglucoside | cytosol | - | BD72_RS03510 | -
hydroxycinnamoyl-CoA:anthocyanidin 3,5-diglucoside 5-O-glucoside-6-O-hydroxycinnamoyltransferase | Caffeoyl-CoA + Delphinidin 3,5-diglucoside ⇌ CoA + Delphinidin 3-glucoside 5-caffoyl-glucoside + H+ | cytosol | - | BD72_RS03510 | -
hydroxycinnamoyl-CoA:anthocyanidin 3,5-diglucoside 5-O-glucoside-6-O-hydroxycinnamoyltransferase | 4-coumaroyl-CoA(4-) + Pelargonidin 3,5-di-beta-D-glucoside ⇌ Pelargonidin 3-O-beta-D-glucoside 5-O-(6-coumaroyl-beta-D-glucoside) + CoA | cytosol | - | BD72_RS03510 | -
hydroxycinnamoyl-CoA:anthocyanidin 3,5-diglucoside 5-O-glucoside-6-O-hydroxycinnamoyltransferase | 4-coumaroyl-CoA(4-) + Delphinidin 3,5-diglucoside ⇌ Delphinidin 3-O-beta-D-glucoside 5-O-(6-coumaroyl-beta-D-glucoside) + CoA | cytosol | - | BD72_RS03510 | -
hydroxycinnamoyl-CoA:anthocyanidin 3,5-diglucoside 5-O-glucoside-6-O-hydroxycinnamoyltransferase | Caffeoyl-CoA + Cyanin ⇌ Cyanidin 3-glucoside 5-caffeoylglucoside + CoA + H+ | cytosol | - | BD72_RS03510 | -
hydroxycinnamoyl-CoA:anthocyanidin 3,5-diglucoside 5-O-glucoside-6-O-hydroxycinnamoyltransferase | 4-coumaroyl-CoA(4-) + Cyanin ⇌ Cyanidin 3-O-beta-D-glucoside 5-O-(6-coumaroyl-beta-D-glucoside) + CoA | cytosol | - | BD72_RS03510 | -
Kievitone-hydrate hydro-lyase | Kievitone hydrate ⇌ H2O + Kievitone | cytosol | - | BD72_RS16305 | -
4-Methylumbelliferyl-acetate acylhydrolase | 4-Methylumbelliferyl acetate + H2O ⇌ Acetate + H+ + Hymecromone | cytosol | - | BD72_RS21140 or WP_000801846.1 | -
Malonyl-CoA:anthranilate N-malonyltransferase | anthranilate + Malonyl-CoA ⇌ CoA + N-Malonylanthranilate | cytosol | - | BD72_RS22480 or WP_001186650.1 | -
(R)-mandelate:NAD+ 2-oxidoreductase | NAD+ + (R)-Mandelate ⇌ Benzoylformate + H+ + NADH | cytosol | - | WP_000799956.1 or BD72_RS05300 or WP_001289165.1 | -
quercetin:oxygen 2,3-oxidoreductase (decyclizing) | O2 + Quercetin ⇌ 2-Protocatechoylphloroglucinolcarboxylate + carbon monoxide | cytosol | - | WP_000639811.1 | -
(R)-(+)-Citronellal:NAD+ Oxidoreductase | H2O + NAD+ + (R)-(+)-Citronellal ⇌ Citronellate + 2 H+ + NADH | cytosol | - | WP_001289165.1 or BD72_RS05300 or WP_000799956.1 | -
(S)-(-)-Citronellal:NAD+ Oxidoreductase | H2O + NAD+ + (S)-3,7-Dimethyloct-6-enal ⇌ Citronellate + 2 H+ + NADH | cytosol | - | WP_000799956.1 or WP_001289165.1 or BD72_RS05300 | -
thiomorpholine-3-carboxylate:NADP+ 5,6-oxidoreductase | NADP+ + Thiomorpholine 3-carboxylate ⇌ 3,4-Dehydrothiomorpholine-3-carboxylate + H+ + NADPH | cytosol | - | WP_001028095.1 or BD72_RS18780 | -
thiomorpholine-3-carboxylate:NAD+ 5,6-oxidoreductase | NAD+ + Thiomorpholine 3-carboxylate ⇌ 3,4-Dehydrothiomorpholine-3-carboxylate + H+ + NADH | cytosol | - | WP_001028095.1 or BD72_RS18780 | -
violaxanthin-neoxanthin isomerase (epoxide-opening) | Violaxanthin ⇌ Neoxanthin | cytosol | - | BD72_RS23285 or BD72_RS19900 | -
violaxanthin-neoxanthin isomerase (epoxide-opening) | 9-cis-Neoxanthin ⇌ 9-cis-Violaxanthin | cytosol | - | BD72_RS23285 or BD72_RS19900 | -